Amino sugar and nucleotide sugar metabolism in Corynebacterium jeikeium K411
Subsystem of KBase model GCF_000006605.1, a genome-scale metabolic model of Corynebacterium jeikeium K411. It holds 7 reactions and 6 genes.
The model file names no subsystems; reactions are grouped by the subsystem or pathway that their identifiers have in BiGG, VMH, KEGG or MetaCyc, so a group may be only a fragment of its pathway.

1. UDP-N-acetylmuramate:NADP+ oxidoreductase, EC 1.1.1.158, 1.3.1.98
   NADP + UDP-MurNAc <=> NADPH + H+ + UDP-N-acetylglucosamine enolpyruvate  (cytosol)
   Genes: JK_RS09800
   KEGG R03192

2. Phosphoenolpyruvate:UDP-N-acetyl-D-glucosamine 1-carboxyvinyl-transferase, EC 2.5.1.7
   UDP-N-acetylglucosamine + Phosphoenolpyruvate <=> Phosphate + UDP-N-acetylglucosamine enolpyruvate  (cytosol)
   Genes: JK_RS02050
   KEGG R00660

3. chitobiose N-acetylglucosaminohydrolase, EC 3.2.1.52
   H2O + Chitobiose => 2 N-Acetyl-D-glucosamine  (cytosol)
   Genes: JK_RS00870
   KEGG R00022

4. Acetyl-CoA:D-glucosamine-1-phosphate N-acetyltransferase, EC 2.3.1.157
   Acetyl-CoA + D-Glucosamine1-phosphate => CoA + H+ + N-Acetyl-D-glucosamine1-phosphate  (cytosol)
   Genes: JK_RS07660
   KEGG R05332

5. UTP:N-acetyl-alpha-D-glucosamine-1-phosphate uridylyltransferase, EC 2.7.7.23
   UTP + N-Acetyl-D-glucosamine1-phosphate <=> PPi + UDP-N-acetylglucosamine  (cytosol)
   Genes: JK_RS07660
   KEGG R00416

6. UDP-N-acetyl-D-glucosamine 4-epimerase, EC 5.1.3.2, 5.1.3.7
   UDP-N-acetylglucosamine <=> UDP-N-acetyl-D-galactosamine  (cytosol)
   Genes: JK_RS05695
   KEGG R00418

7. D-Glucosamine 1-phosphate 1,6-phosphomutase, EC 5.4.2.10
   D-Glucosamine1-phosphate <=> D-Glucosamine phosphate  (cytosol)
   Genes: JK_RS08895
   KEGG R02060

Genes: JK_RS05695, JK_RS09800, JK_RS02050, JK_RS00870, JK_RS07660, JK_RS08895